Propanoate metabolism - Klebsiella michiganensis RC10
KEGG pathway kmi00640
Organism: Klebsiella michiganensis RC10 (Prokaryotes > Bacteria > Enterobacteria > Klebsiella)
Derived from the reference map by orthology, which does not show that the pathway is active here.
Class: Metabolism > Carbohydrate metabolism

Reactions:
* Propenoyl-CoA <=> 3-Hydroxypropionyl-CoA. 3-Hydroxypropionyl-CoA <=> Propenoyl-CoA + H2O (R03045, EC 4.2.1.17). Catalysed by enoyl-CoA hydratase: VW41_11805; 3-hydroxyacyl-CoA dehydrogenase / enoyl-CoA hydratase / 3-hydroxybutyryl-CoA epimerase: fadJ (VW41_06815); 3-hydroxyacyl-CoA dehydrogenase / enoyl-CoA hydratase / 3-hydroxybutyryl-CoA epimerase / enoyl-CoA isomerase: fadB (VW41_17680).
* 3-Oxopropanoate => Acetyl-CoA. 3-Oxopropanoate + CoA + NAD+ <=> Acetyl-CoA + CO2 + NADH + H+ (R00705, EC 1.2.1.18, 1.2.1.27). Catalysed by malonate-semialdehyde dehydrogenase (acetylating) / methylmalonate-semialdehyde dehydrogenase: VW41_20280.
* 3-Oxopropanoate => Acetyl-CoA. 3-Oxopropanoate + CoA + NADP+ <=> Acetyl-CoA + CO2 + NADPH + H+ (R00706, EC 1.2.1.18). Catalysed by malonate-semialdehyde dehydrogenase (acetylating) / methylmalonate-semialdehyde dehydrogenase: VW41_20280.
* Propanoyl-CoA => (S)-Methylmalonyl-CoA. ATP + Propanoyl-CoA + HCO3- <=> ADP + Orthophosphate + (S)-Methylmalonyl-CoA (R01859, EC 6.4.1.3). Catalysed by acetyl-CoA/propionyl-CoA/long-chain acyl-CoA carboxylase, biotin carboxylase, biotin carboxyl carrier protein: VW41_06490.
* (Z)-But-2-ene-1,2,3-tricarboxylate <=> (2S,3R)-3-Hydroxybutane-1,2,3-tricarboxylate. (2S,3R)-3-Hydroxybutane-1,2,3-tricarboxylate <=> (Z)-But-2-ene-1,2,3-tricarboxylate + H2O (R04425, EC 4.2.1.99). Catalysed by aconitate hydratase 2 / 2-methylisocitrate dehydratase: VW41_03625.
* Propanoyl-CoA <=> Propionyladenylate. Propionyladenylate + CoA <=> AMP + Propanoyl-CoA (R00926, EC 6.2.1.1). Catalysed by acetyl-CoA synthetase: VW41_00940.
* Propionyladenylate <=> Propanoate. ATP + Propanoate <=> Diphosphate + Propionyladenylate (R01354, EC 6.2.1.1). Catalysed by acetyl-CoA synthetase: VW41_00940.
* Propanoyl phosphate <=> Propanoyl-CoA. Propanoyl-CoA + Orthophosphate <=> Propanoyl phosphate + CoA (R00921, EC 2.3.1.8). Catalysed by phosphate acetyltransferase: VW41_15670.
* 2-Oxobutanoate <=> Propanoyl-CoA. 2-Oxobutanoate + CoA <=> Propanoyl-CoA + Formate (R06987, EC 2.3.1.54). Catalysed by formate C-acetyltransferase: VW41_20005, VW41_07175.
* Enzyme N6-(dihydrolipoyl)lysine => Enzyme N6-(lipoyl)lysine. Enzyme N6-(dihydrolipoyl)lysine + NAD+ <=> Enzyme N6-(lipoyl)lysine + NADH + H+ (R07618, EC 1.8.1.4). Catalysed by dihydrolipoyl dehydrogenase: VW41_03620.
* Propanoate <=> Propanoyl phosphate. ATP + Propanoate <=> ADP + Propanoyl phosphate (R01353, EC 2.7.2.1, 2.7.2.15). Catalysed by acetate kinase: VW41_15665; propionate kinase: VW41_20010.
* Propenoyl-CoA => Propanoyl-CoA. Propanoyl-CoA + NADP+ <=> Propenoyl-CoA + NADPH + H+ (R00919, EC 1.3.1.-). Catalysed by acrylyl-CoA reductase (NADPH): VW41_21430.
* beta-Alanine <=> 3-Oxopropanoate. beta-Alanine + 2-Oxoglutarate <=> 3-Oxopropanoate + L-Glutamate (R00908, EC 2.6.1.19). Catalysed by 4-aminobutyrate aminotransferase: VW41_22305.
* Acetyl-CoA => Malonyl-CoA. ATP + Acetyl-CoA + HCO3- <=> ADP + Orthophosphate + Malonyl-CoA (R00742, EC 6.4.1.2). Catalysed by acetyl-CoA carboxylase, biotin carboxylase subunit: VW41_21455; acetyl-CoA carboxylase carboxyl transferase subunit alpha: VW41_03895; acetyl-CoA carboxylase carboxyl transferase subunit beta: VW41_15805; acetyl-CoA carboxylase biotin carboxyl carrier protein: VW41_21450; acetyl-CoA/propionyl-CoA/long-chain acyl-CoA carboxylase, biotin carboxylase, biotin carboxyl carrier protein: VW41_06490.
* (S)-Methylmalonate semialdehyde => Propanoyl-CoA. (S)-Methylmalonate semialdehyde + CoA + NAD+ <=> Propanoyl-CoA + CO2 + NADH + H+ (R00935, EC 1.2.1.27). Catalysed by malonate-semialdehyde dehydrogenase (acetylating) / methylmalonate-semialdehyde dehydrogenase: VW41_20280.
* Succinate <=> Succinyl-CoA. ATP + Succinate + CoA <=> ADP + Orthophosphate + Succinyl-CoA (R00405, EC 6.2.1.5). Catalysed by succinyl-CoA synthetase alpha subunit: VW41_06010; succinyl-CoA synthetase beta subunit: sucC (VW41_06005).
* Glycerone phosphate => Methylglyoxal. Glycerone phosphate <=> Methylglyoxal + Orthophosphate (R01016, EC 4.2.3.3). Catalysed by methylglyoxal synthase: VW41_07445.
* Methylglyoxal => Hydroxyacetone. Methylglyoxal + NADPH + H+ <=> Hydroxyacetone + NADP+ (R02528, EC 1.1.1.-). Catalysed by NADP-dependent alcohol dehydrogenase: VW41_20340.
* Hydroxyacetone => Propane-1,2-diol. Propane-1,2-diol + NAD+ <=> Hydroxyacetone + NADH + H+ (R10717, EC 1.1.1.6). Catalysed by glycerol dehydrogenase: gldA (VW41_08245).
* (S)-Lactaldehyde <=> Methylglyoxal. (S)-Lactaldehyde + NAD+ <=> Methylglyoxal + NADH + H+ (R10715, EC 1.1.1.6). Catalysed by glycerol dehydrogenase: gldA.
